Organism: Escherichia coli 042
Category: Metabolite Pathway / Metabolic
Propagated by homology from SMP0002054

Summary:
Spermidine is formed from decarboxy-SAM and putrescine by catalyzing spermidine synthase (also knowns as polyamine aminopropyltransferase). The source of putrescine is transported from outside of cell by putrescine/spermidine ABC transporter. Decarboxy-SAM comes from S-Adenosylmethionine with catalyzation of adenosylmethionine decarboxylase and cofactors: pyruvic acid and magnesium. The other product of the aminopropyltransferase reaction is S-methyl-5'-thioadenosine (MTA), which can be recycled back to L-methionine in many organisms, but not in E. coli. Inhibition of E. coli adenosylmethionine decarboxylase by spermidine appears to be the most significant regulator of polyamine biosynthesis, probably limiting it when the intracellular spermidine concentration becomes excessive. In E. coli most intracellular spermidine is bound to nucleic acids and phospholipids. (EcoCyc)

References:
PMID 3316212, PMID 8202364, PMID 9278503, PMID 2666401, PMID 3526348, PMID 8366082, PMID 1939142, PMID 8905232

Pathway: Spermidine Biosynthesis I (SMP0486435)